EMBL GEMs Clostridium baratii str Sullivan: Exchange and demand reactions
Organism: Clostridium baratii str Sullivan
140 reactions.

Boundary reactions, extracellular space, both ways: (S)-Propane-1,2-diol; D-Glucose; H2O; 1,3-Propanediol; H+; 2 Hydroxymethyl phenol; 2-Phosphoglycolate; L-Leucine; 3 Hydroxyphenylacetic acid; 4-Hydroxybenzaldehyde; L-Alanine; Chloride; 6-Phospho-D-gluconate; L-Arabinose; 4-Aminobutanoate; Acetoacetate; Acetaldehyde; N-Acetyl-D-glucosamine; Acetate; Phosphate; Riboflavin; Adenosine; Ammonium; Adenine; D-Alanyl-D-alanine; D-Alanine; L-Glutamine; L-Serine; L-Threonine; L-Arginine; Cys-Gly; Maltose; Maltotriose; N-Acetyl-D-glucosamine(anhydrous)N-Acetylmuramic acid; D Arabinose; Fe3+; Arbutin; L-Lysine; Ornithine; L-Ascorbate; L-Aspartate; Potassium; L-Proline; Cellobiose; Methanol; Alpha Methyl D glucoside; Beta Methylglucoside; Butyrate (n-C4:0); Benzaldehyde; Benzoate; Calcium; 1,5-Diaminopentane; Citrate; Magnesium; Mn2+; Co2+; Zinc; Succinate; CO2; Cytosine; Cu2+; O2; L-Glutamate; Cytidine; Deoxyadenosine; Deoxycytidine; 2-Dehydro-3-deoxy-D-gluconate; D-Lactate; Deoxyribose; Deoxyuridine; Ethanolamine; Formaldehyde; Fe2+; Folate; D-Fructose; L-Fucose; Fumarate; D-Galactose; D-Gluconate; D-Glucuronate; Glycerol 3-phosphate; Glycine betaine; Glycerol; Guanine; Hydrogen sulfide; 4-Hydroxyphenylacetate; Hydroquinone; Hypoxanthine; Taurine; L-Isoleucine; Lactose; L-alanine-L-glutamate; D-Mannose; Two linked disacharide pentapeptide murein units (uncrosslinked, middle of chain); Two disacharide linked murein units, pentapeptide crosslinked tetrapeptide (A2pm->D-ala) (middle of chain); Two disacharide linked murein units, pentapeptide corsslinked tripeptide (A2pm->A2pm) (middle of chain); Three linked disacharide pentapeptide murein units (uncrosslinked, middle of chain); Three disacharide linked murein units (pentapeptide crosslinked tetrapeptide (A2pm->D-ala) tetrapeptide corsslinked tetrapeptide (A2pm->D-ala)) (middle of chain); Two disacharide linked murein units, tetrapeptide corsslinked tetrapeptide (A2pm->D-ala) (middle of chain); Three disacharide linked murein units (tetrapeptide crosslinked tetrapeptide (A2pm->D-ala) & tetrapeptide corsslinked tetrapeptide (A2pm->D-ala)) (middle of chain); Two linked disacharide pentapeptide and tetrapeptide murein units (uncrosslinked, middle of chain); Two linked disacharide tetrapeptide murein units (uncrosslinked, middle of chain); Two linked disacharide tetrapeptide and tripeptide murein units (uncrosslinked, middle of chain); Two linked disacharide pentapeptide and tripeptide murein units (uncrosslinked, middle of chain); Melibiose; L-Methionine; L methionine R oxide; Molybdate; Undecaprenyl-diphospho-N-acetylmuramoyl-(N-acetylglucosamine)-L-ala-D-glu-meso-2,6-diaminopimeloyl-D-ala-D-ala; Undecaprenyl diphosphate; Methanesulfonate; Nicotinate; NMN; Nicotinamide; Nitrite; Nitric oxide; Uridine; Oxaloacetate; Pullulan (n=1200 repeat units, alpha-1,4 and alph-1,6 bounds); Sulfate; L-Tryptophan; L-Valine; Raffinose; Spermidine; Urea; D-Ribose; Salicin; Sulfur; Sucrose; Thymidine; Trehalose; Undecaprenyl phosphate; Uracil; Xanthine.

Boundary reactions, cytosol, leaves the system: 4-Hydroxy-benzyl alcohol; 5'-deoxyribose; Bis-molybdopterin guanine dinucleotide; Lipoate (protein bound); (2R,4S)-2-methyl-2,3,3,4-tetrahydroxytetrahydrofuran; Siroheme.